867 (emmaatlls/git_repository_emma): Purine metabolism
Organism: an organism or community that the file does not name
10 reactions and 8 genes.
The model file names no subsystems; reactions are grouped by the subsystem or pathway that their identifiers have in BiGG, VMH, KEGG or MetaCyc, so a group may be only a fragment of its pathway.

- DGDP + H+ + Phosphoenolpyruvate => DGTP + Pyruvate in the cytosol. DGTP:pyruvate 2-O-phosphotransferase, cytosol (EC 2.7.1.40), encoded by NKCLLO_03142.
- ADP + ATP + 4 H+ => P1,P3-Bis(5-adenosyl) triphosphate + Diphosphate in the cytosol. AP3S, encoded by NKCLLO_03961.
- H2O + P1,P3-Bis(5-adenosyl) triphosphate => ADP + AMP + 5 H+ in the cytosol. TPHAP, no gene assigned.
- ATP + Deoxyadenosine => ADP + DAMP + H+ in the cytosol. Deoxyadenosine kinase (EC 2.7.1.145, 2.7.1.74, 2.7.1.76), encoded by NKCLLO_03445.
- ATP + Deoxyguanosine => ADP + DGMP + H+ in the cytosol. Deoxyguanosine kinase (EC 2.7.1.113, 2.7.1.145, 2.7.1.74), encoded by NKCLLO_02729 or NKCLLO_03659.
- ATP + GTP + 6 H+ => AMP + PppGpp in the cytosol. GDPDPKE, encoded by NKCLLO_04119.
- H2O + PppGpp => 8 H+ + Phosphate + Guanosine 3',5'-bis(diphosphate) in the cytosol. GDTPR, encoded by NKCLLO_01177.
- H2O + PppGpp => GTP + 7 H+ + Diphosphate in the cytosol. PPGPPDPE, encoded by NKCLLO_04119.
- ATP + IDP <=> ADP + ITP in the cytosol. Nucleoside diphosphate kinase  ATPIDP (EC 2.7.4.6), encoded by NKCLLO_01796.
- DADP + H+ + Phosphoenolpyruvate => DATP + Pyruvate in the cytosol. DATP:pyruvate O2-phosphotransferase Purine metabolism EC:2.7.1.40, encoded by NKCLLO_03142.

Genes: NKCLLO_03142, NKCLLO_03961, NKCLLO_03445, NKCLLO_02729, NKCLLO_03659, NKCLLO_04119, NKCLLO_01177, NKCLLO_01796